1391726.3 (emmamglass/PATHGENN): Propanoate metabolism
Organism: Helicobacter pylori 26695-1
7 reactions and 11 genes.
The model file names no subsystems; reactions are grouped by the subsystem or pathway that their identifiers have in BiGG, VMH, KEGG or MetaCyc, so a group may be only a fragment of its pathway.
Identifiers like hpy:HP1110 are KEGG genes, often of other species, which seem to stand in for this genome's matching genes.

1. 2-oxobutanoate:ferredoxin 2-oxidoreductase (CoA-propanoylating) (rxn14178_c), EC 1.2.7.1, 1.2.7.2
   2-Oxobutyrate + CoA + 2 Oxidizedferredoxin <-> Propionyl-CoA + CO2 + H+ + 2 Reducedferredoxin  (cytosol)
   Genes: hpy:HP1110 or hpy:HP1109 or hpy:HP1108 or hpy:HP1111

2. Propionyladenylate:Coa Propionyltransferase (rxn35424_c), EC 6.2.1.1, 6.2.1.17
   CoA + Propionyladenylate <-> AMP + H+ + Propionyl-CoA  (cytosol)
   Genes: lok:Loa_02491 or hpy:HP1045

3. PTAALT-RXN (rxn28107_c), EC 2.3.1.-, 2.3.1.222, 2.3.1.8
   Phosphate + Propionyl-CoA <-> CoA + Propionyl phosphate  (cytosol)
   Genes: hpp:HPP12_0903 or hpa:HPAG1_0885

4. ATP:propanoate phosphotransferase (rxn28091_c), EC 2.7.2.1, 2.7.2.15
   Propionate + ATP <-> Propionyl phosphate + ADP  (cytosol)
   Genes: heo:C694_04640 or hpy:HP0903m

5. ATP:propanoate adenyltransferase (rxn35418_c), EC 6.2.1.1, 6.2.1.17
   ATP + Propionate -> Propionyladenylate + PPi  (cytosol)
   Genes: lok:Loa_02491 or hpy:HP1045

6. 2-Methylisocitrate Dehydratase (rxn33789_c), EC 4.2.1.99
   cis-2-Methylaconitate + H2O <-> Methylisocitrate  (cytosol)
   Genes: hpy:HP0779

7. Acetoacetyl-CoA:acetate CoA-transferase (rxn00990_c), EC 2.8.3.-, 2.8.3.8
   Acetate + Acetoacetyl-CoA -> Acetyl-CoA + Acetoacetate  (cytosol)